# Fatty acid metabolism - Acinetobacter wanghuae
KEGG pathway awg01212
Organism: Acinetobacter wanghuae (Prokaryotes > Bacteria > other Gammaproteobacteria > Acinetobacter)
Derived from the reference map by orthology, which does not show that the pathway is active here.
Class: Pathway map

Fatty acid biosynthesis, elongation (module M00083, complete in this genome):
1. Acetyl-[acyl-carrier protein] + Malonyl-[acyl-carrier protein] => Acetoacetyl-[acp]. Acetyl-[acyl-carrier protein] + Malonyl-[acyl-carrier protein] <=> Acetoacetyl-[acp] + CO2 + Acyl-carrier protein (R04355, EC 2.3.1.41). Catalysed by 3-oxoacyl-[acyl-carrier-protein] synthase I: GFH30_03025.
2. Acetoacetyl-[acp] => (3R)-3-Hydroxybutanoyl-[acyl-carrier protein]. (3R)-3-Hydroxybutanoyl-[acyl-carrier protein] + NADP+ <=> Acetoacetyl-[acp] + NADPH + H+ (R04533, EC 1.1.1.100). Catalysed by 3-oxoacyl-[acyl-carrier protein] reductase: fabG (GFH30_03005), GFH30_07520.
3. (3R)-3-Hydroxybutanoyl-[acyl-carrier protein] => But-2-enoyl-[acyl-carrier protein]. (3R)-3-Hydroxybutanoyl-[acyl-carrier protein] <=> But-2-enoyl-[acyl-carrier protein] + H2O (R04428, EC 4.2.1.59). Catalysed by 3-hydroxyacyl-[acyl-carrier-protein] dehydratase: fabZ (GFH30_05780).
4. But-2-enoyl-[acyl-carrier protein] => Butyryl-[acp]. Butyryl-[acp] + NAD+ <=> But-2-enoyl-[acyl-carrier protein] + NADH + H+ (R04429, EC 1.3.1.9). Catalysed by enoyl-[acyl-carrier protein] reductase I: GFH30_02195. Alternatively: Butyryl-[acp] + NADP+ <=> But-2-enoyl-[acyl-carrier protein] + NADPH + H+ (R04430, EC 1.3.1.10). Catalysed by enoyl-[acyl-carrier protein] reductase I: GFH30_02195.
5. Butyryl-[acp] + Malonyl-[acyl-carrier protein] => 3-Oxohexanoyl-[acp]. Butyryl-[acp] + Malonyl-[acyl-carrier protein] <=> 3-Oxohexanoyl-[acp] + CO2 + Acyl-carrier protein (R04952, EC 2.3.1.41). Catalysed by 3-oxoacyl-[acyl-carrier-protein] synthase I: GFH30_03025.
6. 3-Oxohexanoyl-[acp] => (3R)-3-Hydroxyhexanoyl-[acyl-carrier protein]. (3R)-3-Hydroxyhexanoyl-[acyl-carrier protein] + NADP+ <=> 3-Oxohexanoyl-[acp] + NADPH + H+ (R04953, EC 1.1.1.100). Catalysed by 3-oxoacyl-[acyl-carrier protein] reductase: fabG, GFH30_07520.
7. (3R)-3-Hydroxyhexanoyl-[acyl-carrier protein] => trans-Hex-2-enoyl-[acp]. (3R)-3-Hydroxyhexanoyl-[acyl-carrier protein] <=> trans-Hex-2-enoyl-[acp] + H2O (R04954, EC 4.2.1.59). Catalysed by 3-hydroxyacyl-[acyl-carrier-protein] dehydratase: fabZ.
8. trans-Hex-2-enoyl-[acp] => Hexanoyl-[acp]. Hexanoyl-[acp] + NAD+ <=> trans-Hex-2-enoyl-[acp] + NADH + H+ (R04955, EC 1.3.1.9). Catalysed by enoyl-[acyl-carrier protein] reductase I: GFH30_02195. Alternatively: Hexanoyl-[acp] + NADP+ <=> trans-Hex-2-enoyl-[acp] + NADPH + H+ (R04956, EC 1.3.1.10). Catalysed by enoyl-[acyl-carrier protein] reductase I: GFH30_02195.
9. Hexanoyl-[acp] + Malonyl-[acyl-carrier protein] => 3-Oxooctanoyl-[acp]. Hexanoyl-[acp] + Malonyl-[acyl-carrier protein] <=> 3-Oxooctanoyl-[acp] + CO2 + Acyl-carrier protein (R04957, EC 2.3.1.41). Catalysed by 3-oxoacyl-[acyl-carrier-protein] synthase I: GFH30_03025.
10. 3-Oxooctanoyl-[acp] => (3R)-3-Hydroxyoctanoyl-[acyl-carrier protein]. (3R)-3-Hydroxyoctanoyl-[acyl-carrier protein] + NADP+ <=> 3-Oxooctanoyl-[acp] + NADPH + H+ (R04536, EC 1.1.1.100). Catalysed by 3-oxoacyl-[acyl-carrier protein] reductase: fabG, GFH30_07520.
11. (3R)-3-Hydroxyoctanoyl-[acyl-carrier protein] => trans-Oct-2-enoyl-[acp]. (3R)-3-Hydroxyoctanoyl-[acyl-carrier protein] <=> trans-Oct-2-enoyl-[acp] + H2O (R04537, EC 4.2.1.59). Catalysed by 3-hydroxyacyl-[acyl-carrier-protein] dehydratase: fabZ.
12. trans-Oct-2-enoyl-[acp] => Octanoyl-[acp]. Octanoyl-[acp] + NAD+ <=> trans-Oct-2-enoyl-[acp] + NADH + H+ (R04958, EC 1.3.1.9). Catalysed by enoyl-[acyl-carrier protein] reductase I: GFH30_02195. Alternatively: Octanoyl-[acp] + NADP+ <=> trans-Oct-2-enoyl-[acp] + NADPH + H+ (R04959, EC 1.3.1.10). Catalysed by enoyl-[acyl-carrier protein] reductase I: GFH30_02195.
13. Octanoyl-[acp] + Malonyl-[acyl-carrier protein] => 3-Oxodecanoyl-[acp]. Octanoyl-[acp] + Malonyl-[acyl-carrier protein] <=> 3-Oxodecanoyl-[acp] + CO2 + Acyl-carrier protein (R04960, EC 2.3.1.41). Catalysed by 3-oxoacyl-[acyl-carrier-protein] synthase I: GFH30_03025.
14. 3-Oxodecanoyl-[acp] => (3R)-3-Hydroxydecanoyl-[acyl-carrier protein]. (3R)-3-Hydroxydecanoyl-[acyl-carrier protein] + NADP+ <=> 3-Oxodecanoyl-[acp] + NADPH (R04534, EC 1.1.1.100). Catalysed by 3-oxoacyl-[acyl-carrier protein] reductase: fabG, GFH30_07520.
15. (3R)-3-Hydroxydecanoyl-[acyl-carrier protein] => trans-Dec-2-enoyl-[acp]. (3R)-3-Hydroxydecanoyl-[acyl-carrier protein] <=> trans-Dec-2-enoyl-[acp] + H2O (R04535, EC 4.2.1.59). Catalysed by 3-hydroxyacyl-[acyl-carrier-protein] dehydratase: fabZ.
16. trans-Dec-2-enoyl-[acp] => Decanoyl-[acp]. Decanoyl-[acp] + NAD+ <=> trans-Dec-2-enoyl-[acp] + NADH + H+ (R04961, EC 1.3.1.9). Catalysed by enoyl-[acyl-carrier protein] reductase I: GFH30_02195. Alternatively: Decanoyl-[acp] + NADP+ <=> trans-Dec-2-enoyl-[acp] + NADPH + H+ (R04962, EC 1.3.1.10). Catalysed by enoyl-[acyl-carrier protein] reductase I: GFH30_02195.
17. Decanoyl-[acp] + Malonyl-[acyl-carrier protein] => 3-Oxododecanoyl-[acp]. Decanoyl-[acp] + Malonyl-[acyl-carrier protein] <=> 3-Oxododecanoyl-[acp] + CO2 + Acyl-carrier protein (R04963, EC 2.3.1.41). Catalysed by 3-oxoacyl-[acyl-carrier-protein] synthase I: GFH30_03025.
18. 3-Oxododecanoyl-[acp] => (3R)-3-Hydroxydodecanoyl-[acyl-carrier protein]. (3R)-3-Hydroxydodecanoyl-[acyl-carrier protein] + NADP+ <=> 3-Oxododecanoyl-[acp] + NADPH + H+ (R04964, EC 1.1.1.100). Catalysed by 3-oxoacyl-[acyl-carrier protein] reductase: fabG, GFH30_07520.
19. (3R)-3-Hydroxydodecanoyl-[acyl-carrier protein] => trans-Dodec-2-enoyl-[acp]. (3R)-3-Hydroxydodecanoyl-[acyl-carrier protein] <=> trans-Dodec-2-enoyl-[acp] + H2O (R04965, EC 4.2.1.59). Catalysed by 3-hydroxyacyl-[acyl-carrier-protein] dehydratase: fabZ.
20. trans-Dodec-2-enoyl-[acp] => Dodecanoyl-[acyl-carrier protein]. Dodecanoyl-[acyl-carrier protein] + NAD+ <=> trans-Dodec-2-enoyl-[acp] + NADH + H+ (R04724, EC 1.3.1.9). Catalysed by enoyl-[acyl-carrier protein] reductase I: GFH30_02195. Alternatively: Dodecanoyl-[acyl-carrier protein] + NADP+ <=> trans-Dodec-2-enoyl-[acp] + NADPH + H+ (R04725, EC 1.3.1.10). Catalysed by enoyl-[acyl-carrier protein] reductase I: GFH30_02195.
21. Dodecanoyl-[acyl-carrier protein] + Malonyl-[acyl-carrier protein] => 3-Oxotetradecanoyl-[acp]. Dodecanoyl-[acyl-carrier protein] + Malonyl-[acyl-carrier protein] <=> 3-Oxotetradecanoyl-[acp] + CO2 + Acyl-carrier protein (R04726, EC 2.3.1.41). Catalysed by 3-oxoacyl-[acyl-carrier-protein] synthase I: GFH30_03025.
22. 3-Oxotetradecanoyl-[acp] => (3R)-3-Hydroxytetradecanoyl-[acyl-carrier protein]. (3R)-3-Hydroxytetradecanoyl-[acyl-carrier protein] + NADP+ <=> 3-Oxotetradecanoyl-[acp] + NADPH + H+ (R04566, EC 1.1.1.100). Catalysed by 3-oxoacyl-[acyl-carrier protein] reductase: fabG, GFH30_07520.
23. (3R)-3-Hydroxytetradecanoyl-[acyl-carrier protein] => trans-Tetradec-2-enoyl-[acp]. (3R)-3-Hydroxytetradecanoyl-[acyl-carrier protein] <=> trans-Tetradec-2-enoyl-[acp] + H2O (R04568, EC 4.2.1.59). Catalysed by 3-hydroxyacyl-[acyl-carrier-protein] dehydratase: fabZ.
24. trans-Tetradec-2-enoyl-[acp] => Tetradecanoyl-[acp]. Tetradecanoyl-[acp] + NAD+ <=> trans-Tetradec-2-enoyl-[acp] + NADH + H+ (R04966, EC 1.3.1.9). Catalysed by enoyl-[acyl-carrier protein] reductase I: GFH30_02195. Alternatively: Tetradecanoyl-[acp] + NADP+ <=> trans-Tetradec-2-enoyl-[acp] + NADPH + H+ (R04967, EC 1.3.1.10). Catalysed by enoyl-[acyl-carrier protein] reductase I: GFH30_02195.
25. Tetradecanoyl-[acp] + Malonyl-[acyl-carrier protein] => 3-Oxohexadecanoyl-[acp]. Tetradecanoyl-[acp] + Malonyl-[acyl-carrier protein] <=> 3-Oxohexadecanoyl-[acp] + CO2 + Acyl-carrier protein (R04968, EC 2.3.1.41). Catalysed by 3-oxoacyl-[acyl-carrier-protein] synthase I: GFH30_03025.
26. 3-Oxohexadecanoyl-[acp] => (3R)-3-Hydroxypalmitoyl-[acyl-carrier protein]. (3R)-3-Hydroxypalmitoyl-[acyl-carrier protein] + NADP+ <=> 3-Oxohexadecanoyl-[acp] + NADPH + H+ (R04543, EC 1.1.1.100). Catalysed by 3-oxoacyl-[acyl-carrier protein] reductase: fabG, GFH30_07520.
27. (3R)-3-Hydroxypalmitoyl-[acyl-carrier protein] => trans-Hexadec-2-enoyl-[acp]. (3R)-3-Hydroxypalmitoyl-[acyl-carrier protein] <=> trans-Hexadec-2-enoyl-[acp] + H2O (R04544, EC 4.2.1.59). Catalysed by 3-hydroxyacyl-[acyl-carrier-protein] dehydratase: fabZ.
28. trans-Hexadec-2-enoyl-[acp] => Hexadecanoyl-[acp]. Hexadecanoyl-[acp] + NAD+ <=> trans-Hexadec-2-enoyl-[acp] + NADH + H+ (R04969, EC 1.3.1.9). Catalysed by enoyl-[acyl-carrier protein] reductase I: GFH30_02195. Alternatively: Hexadecanoyl-[acp] + NADP+ <=> trans-Hexadec-2-enoyl-[acp] + NADPH + H+ (R04970, EC 1.3.1.10). Catalysed by enoyl-[acyl-carrier protein] reductase I: GFH30_02195.

beta-Oxidation (module M00087, complete in this genome):
1. Palmitoyl-CoA => trans-Hexadec-2-enoyl-CoA. Palmitoyl-CoA + FAD <=> trans-Hexadec-2-enoyl-CoA + FADH2 (R01279, EC 1.3.8.7, 1.3.8.8). Catalysed by acyl-CoA dehydrogenase: GFH30_06845, GFH30_06955; long-chain-acyl-CoA dehydrogenase: GFH30_08335, GFH30_11170.
2. trans-Hexadec-2-enoyl-CoA <=> (S)-3-Hydroxyhexadecanoyl-CoA. (S)-3-Hydroxyhexadecanoyl-CoA <=> trans-Hexadec-2-enoyl-CoA + H2O (R04738, EC 4.2.1.17). Catalysed by 3-hydroxyacyl-CoA dehydrogenase / enoyl-CoA hydratase / 3-hydroxybutyryl-CoA epimerase: GFH30_10405; 3-hydroxyacyl-CoA dehydrogenase / enoyl-CoA hydratase / 3-hydroxybutyryl-CoA epimerase / enoyl-CoA isomerase: fadB (GFH30_01150).
3. (S)-3-Hydroxyhexadecanoyl-CoA <=> 3-Oxopalmitoyl-CoA. (S)-3-Hydroxyhexadecanoyl-CoA + NAD+ <=> 3-Oxopalmitoyl-CoA + NADH + H+ (R04737, EC 1.1.1.35). Catalysed by 3-hydroxyacyl-CoA dehydrogenase / enoyl-CoA hydratase / 3-hydroxybutyryl-CoA epimerase: GFH30_10405; 3-hydroxyacyl-CoA dehydrogenase / enoyl-CoA hydratase / 3-hydroxybutyryl-CoA epimerase / enoyl-CoA isomerase: fadB.
4. 3-Oxopalmitoyl-CoA <=> Tetradecanoyl-CoA + Acetyl-CoA. Tetradecanoyl-CoA + Acetyl-CoA <=> CoA + 3-Oxopalmitoyl-CoA (R03991, EC 2.3.1.16). Catalysed by acetyl-CoA acyltransferase: fadA (GFH30_01145).
5. Tetradecanoyl-CoA => trans-Tetradec-2-enoyl-CoA. Tetradecanoyl-CoA + FAD <=> trans-Tetradec-2-enoyl-CoA + FADH2 (R03990, EC 1.3.8.7, 1.3.8.8). Catalysed by acyl-CoA dehydrogenase: GFH30_06845, GFH30_06955; long-chain-acyl-CoA dehydrogenase: GFH30_08335, GFH30_11170.
6. trans-Tetradec-2-enoyl-CoA <=> (S)-3-Hydroxytetradecanoyl-CoA. (S)-3-Hydroxytetradecanoyl-CoA <=> trans-Tetradec-2-enoyl-CoA + H2O (R04740, EC 4.2.1.17). Catalysed by 3-hydroxyacyl-CoA dehydrogenase / enoyl-CoA hydratase / 3-hydroxybutyryl-CoA epimerase: GFH30_10405; 3-hydroxyacyl-CoA dehydrogenase / enoyl-CoA hydratase / 3-hydroxybutyryl-CoA epimerase / enoyl-CoA isomerase: fadB.
7. (S)-3-Hydroxytetradecanoyl-CoA <=> 3-Oxotetradecanoyl-CoA. (S)-3-Hydroxytetradecanoyl-CoA + NAD+ <=> 3-Oxotetradecanoyl-CoA + NADH (R04739, EC 1.1.1.35). Catalysed by 3-hydroxyacyl-CoA dehydrogenase / enoyl-CoA hydratase / 3-hydroxybutyryl-CoA epimerase: GFH30_10405; 3-hydroxyacyl-CoA dehydrogenase / enoyl-CoA hydratase / 3-hydroxybutyryl-CoA epimerase / enoyl-CoA isomerase: fadB.
8. 3-Oxotetradecanoyl-CoA <=> Lauroyl-CoA + Acetyl-CoA. Lauroyl-CoA + Acetyl-CoA <=> CoA + 3-Oxotetradecanoyl-CoA (R03858, EC 2.3.1.16). Catalysed by acetyl-CoA acyltransferase: fadA.
9. Lauroyl-CoA => 2-trans-Dodecenoyl-CoA. Lauroyl-CoA + FAD <=> 2-trans-Dodecenoyl-CoA + FADH2 (R03857, EC 1.3.8.7, 1.3.8.8). Catalysed by acyl-CoA dehydrogenase: GFH30_06845, GFH30_06955; long-chain-acyl-CoA dehydrogenase: GFH30_08335, GFH30_11170.
10. 2-trans-Dodecenoyl-CoA <=> (S)-3-Hydroxydodecanoyl-CoA. (S)-3-Hydroxydodecanoyl-CoA <=> 2-trans-Dodecenoyl-CoA + H2O (R04170, EC 4.2.1.17). Catalysed by 3-hydroxyacyl-CoA dehydrogenase / enoyl-CoA hydratase / 3-hydroxybutyryl-CoA epimerase: GFH30_10405; 3-hydroxyacyl-CoA dehydrogenase / enoyl-CoA hydratase / 3-hydroxybutyryl-CoA epimerase / enoyl-CoA isomerase: fadB.
11. (S)-3-Hydroxydodecanoyl-CoA <=> 3-Oxododecanoyl-CoA. (S)-3-Hydroxydodecanoyl-CoA + NAD+ <=> 3-Oxododecanoyl-CoA + NADH + H+ (R04741, EC 1.1.1.35). Catalysed by 3-hydroxyacyl-CoA dehydrogenase / enoyl-CoA hydratase / 3-hydroxybutyryl-CoA epimerase: GFH30_10405; 3-hydroxyacyl-CoA dehydrogenase / enoyl-CoA hydratase / 3-hydroxybutyryl-CoA epimerase / enoyl-CoA isomerase: fadB.
12. 3-Oxododecanoyl-CoA <=> Decanoyl-CoA + Acetyl-CoA. Decanoyl-CoA + Acetyl-CoA <=> CoA + 3-Oxododecanoyl-CoA (R04742, EC 2.3.1.16). Catalysed by acetyl-CoA acyltransferase: fadA.
13. Decanoyl-CoA => trans-Dec-2-enoyl-CoA. Decanoyl-CoA + FAD <=> trans-Dec-2-enoyl-CoA + FADH2 (R04754, EC 1.3.8.7, 1.3.8.8). Catalysed by acyl-CoA dehydrogenase: GFH30_06845, GFH30_06955; long-chain-acyl-CoA dehydrogenase: GFH30_08335, GFH30_11170.
14. trans-Dec-2-enoyl-CoA <=> (S)-Hydroxydecanoyl-CoA. (S)-Hydroxydecanoyl-CoA <=> trans-Dec-2-enoyl-CoA + H2O (R04744, EC 4.2.1.17). Catalysed by 3-hydroxyacyl-CoA dehydrogenase / enoyl-CoA hydratase / 3-hydroxybutyryl-CoA epimerase: GFH30_10405; 3-hydroxyacyl-CoA dehydrogenase / enoyl-CoA hydratase / 3-hydroxybutyryl-CoA epimerase / enoyl-CoA isomerase: fadB.
15. (S)-Hydroxydecanoyl-CoA <=> 3-Oxodecanoyl-CoA. Reaction R04743. No gene is listed for this step.
16. 3-Oxodecanoyl-CoA <=> Octanoyl-CoA + Acetyl-CoA. Octanoyl-CoA + Acetyl-CoA <=> CoA + 3-Oxodecanoyl-CoA (R03778, EC 2.3.1.16). Catalysed by acetyl-CoA acyltransferase: fadA.
17. Octanoyl-CoA => trans-Oct-2-enoyl-CoA. Octanoyl-CoA + FAD <=> trans-Oct-2-enoyl-CoA + FADH2 (R03777, EC 1.3.8.7, 1.3.8.8). Catalysed by acyl-CoA dehydrogenase: GFH30_06845, GFH30_06955; long-chain-acyl-CoA dehydrogenase: GFH30_08335, GFH30_11170.
18. trans-Oct-2-enoyl-CoA <=> (S)-3-Hydroxyoctanoyl-CoA. (S)-3-Hydroxyoctanoyl-CoA <=> trans-Oct-2-enoyl-CoA + H2O (R04746, EC 4.2.1.17). Catalysed by 3-hydroxyacyl-CoA dehydrogenase / enoyl-CoA hydratase / 3-hydroxybutyryl-CoA epimerase: GFH30_10405; 3-hydroxyacyl-CoA dehydrogenase / enoyl-CoA hydratase / 3-hydroxybutyryl-CoA epimerase / enoyl-CoA isomerase: fadB.
19. (S)-3-Hydroxyoctanoyl-CoA <=> 3-Oxooctanoyl-CoA. (S)-3-Hydroxyoctanoyl-CoA + NAD+ <=> 3-Oxooctanoyl-CoA + NADH + H+ (R04745, EC 1.1.1.35). Catalysed by 3-hydroxyacyl-CoA dehydrogenase / enoyl-CoA hydratase / 3-hydroxybutyryl-CoA epimerase: GFH30_10405; 3-hydroxyacyl-CoA dehydrogenase / enoyl-CoA hydratase / 3-hydroxybutyryl-CoA epimerase / enoyl-CoA isomerase: fadB.
20. 3-Oxooctanoyl-CoA <=> Hexanoyl-CoA + Acetyl-CoA. Hexanoyl-CoA + Acetyl-CoA <=> CoA + 3-Oxooctanoyl-CoA (R04747, EC 2.3.1.16). Catalysed by acetyl-CoA acyltransferase: fadA.
21. Hexanoyl-CoA => trans-Hex-2-enoyl-CoA. Hexanoyl-CoA + FAD <=> trans-Hex-2-enoyl-CoA + FADH2 (R04751, EC 1.3.8.7, 1.3.8.8). Catalysed by acyl-CoA dehydrogenase: GFH30_06845, GFH30_06955; long-chain-acyl-CoA dehydrogenase: GFH30_08335, GFH30_11170.
22. trans-Hex-2-enoyl-CoA <=> (S)-Hydroxyhexanoyl-CoA. (S)-Hydroxyhexanoyl-CoA <=> trans-Hex-2-enoyl-CoA + H2O (R04749, EC 4.2.1.17). Catalysed by 3-hydroxyacyl-CoA dehydrogenase / enoyl-CoA hydratase / 3-hydroxybutyryl-CoA epimerase: GFH30_10405; 3-hydroxyacyl-CoA dehydrogenase / enoyl-CoA hydratase / 3-hydroxybutyryl-CoA epimerase / enoyl-CoA isomerase: fadB.
23. (S)-Hydroxyhexanoyl-CoA <=> 3-Oxohexanoyl-CoA. (S)-Hydroxyhexanoyl-CoA + NAD+ <=> 3-Oxohexanoyl-CoA + NADH + H+ (R04748, EC 1.1.1.35). Catalysed by 3-hydroxyacyl-CoA dehydrogenase / enoyl-CoA hydratase / 3-hydroxybutyryl-CoA epimerase: GFH30_10405; 3-hydroxyacyl-CoA dehydrogenase / enoyl-CoA hydratase / 3-hydroxybutyryl-CoA epimerase / enoyl-CoA isomerase: fadB.
24. 3-Oxohexanoyl-CoA <=> Butanoyl-CoA + Acetyl-CoA. Acetyl-CoA + Butanoyl-CoA <=> CoA + 3-Oxohexanoyl-CoA (R01177, EC 2.3.1.16, 2.3.1.9). Catalysed by acetyl-CoA C-acetyltransferase: GFH30_06680, GFH30_07525, GFH30_10375, GFH30_10400; acetyl-CoA acyltransferase: fadA.
25. Butanoyl-CoA <=> Crotonoyl-CoA. Butanoyl-CoA + FAD <=> FADH2 + Crotonoyl-CoA (R01175, EC 1.3.8.7). Catalysed by acyl-CoA dehydrogenase: GFH30_06845, GFH30_06955.
26. Crotonoyl-CoA <=> (S)-3-Hydroxybutanoyl-CoA. (S)-3-Hydroxybutanoyl-CoA <=> Crotonoyl-CoA + H2O (R03026, EC 4.2.1.17). Catalysed by 3-hydroxyacyl-CoA dehydrogenase / enoyl-CoA hydratase / 3-hydroxybutyryl-CoA epimerase: GFH30_10405; 3-hydroxyacyl-CoA dehydrogenase / enoyl-CoA hydratase / 3-hydroxybutyryl-CoA epimerase / enoyl-CoA isomerase: fadB.
27. (S)-3-Hydroxybutanoyl-CoA <=> Acetoacetyl-CoA. (S)-3-Hydroxybutanoyl-CoA + NAD+ <=> Acetoacetyl-CoA + NADH + H+ (R01975, EC 1.1.1.35). Catalysed by 3-hydroxyacyl-CoA dehydrogenase / enoyl-CoA hydratase / 3-hydroxybutyryl-CoA epimerase: GFH30_10405; 3-hydroxyacyl-CoA dehydrogenase / enoyl-CoA hydratase / 3-hydroxybutyryl-CoA epimerase / enoyl-CoA isomerase: fadB.
28. Acetoacetyl-CoA <=> Acetyl-CoA. 2 Acetyl-CoA <=> CoA + Acetoacetyl-CoA (R00238, EC 2.3.1.16, 2.3.1.9). Catalysed by acetyl-CoA C-acetyltransferase: GFH30_06680, GFH30_07525, GFH30_10375, GFH30_10400; acetyl-CoA acyltransferase: fadA.

Fatty acid biosynthesis, initiation (module M00082, partly present):
1. Acetyl-CoA => Malonyl-CoA. ATP + Acetyl-CoA + HCO3- <=> ADP + Orthophosphate + Malonyl-CoA (R00742, EC 6.4.1.2). Catalysed by acetyl-CoA carboxylase, biotin carboxylase subunit: accC (GFH30_06205); acetyl-CoA carboxylase carboxyl transferase subunit alpha: GFH30_02630; acetyl-CoA carboxylase carboxyl transferase subunit beta: GFH30_10640; acetyl-CoA carboxylase biotin carboxyl carrier protein: accB (GFH30_06210).
2. Malonyl-CoA => Malonyl-[acyl-carrier protein]. Malonyl-CoA + Acyl-carrier protein <=> CoA + Malonyl-[acyl-carrier protein] (R01626, EC 2.3.1.39). Catalysed by [acyl-carrier-protein] S-malonyltransferase: fabD (GFH30_03000).
3. From the substrate of step 1: Acetyl-CoA => Acetyl-[acyl-carrier protein]. Reaction R01624. No gene is listed for this step.
4. Acetyl-[acyl-carrier protein] + Malonyl-[acyl-carrier protein] => Acetoacetyl-[acp]. Reaction R04355 (GFH30_03025), as in step 1 of module M00083.

Further reactions:
- Hexadecanoic acid => Palmitoyl-CoA. ATP + Hexadecanoic acid + CoA <=> AMP + Palmitoyl-CoA + Diphosphate (R01280, EC 6.2.1.3). Catalysed by long-chain-fatty-acid---CoA ligase: GFH30_12305.
- Hexadecanoyl-[acp] => 3-Oxostearoyl-[acp]. Hexadecanoyl-[acp] + Malonyl-[acyl-carrier protein] <=> 3-Oxostearoyl-[acp] + Acyl-carrier protein + CO2 (R07762, EC 2.3.1.41). Catalysed by 3-oxoacyl-[acyl-carrier-protein] synthase I: GFH30_03025.
- 3-Oxostearoyl-[acp] => (3R)-3-Hydroxyoctadecanoyl-[acyl-carrier protein]. 3-Oxostearoyl-[acp] + NADPH + H+ <=> (3R)-3-Hydroxyoctadecanoyl-[acyl-carrier protein] + NADP+ (R07763, EC 1.1.1.100). Catalysed by 3-oxoacyl-[acyl-carrier protein] reductase: fabG, GFH30_07520.
- (3R)-3-Hydroxyoctadecanoyl-[acyl-carrier protein] => (2E)-Octadecenoyl-[acp]. (3R)-3-Hydroxyoctadecanoyl-[acyl-carrier protein] <=> (2E)-Octadecenoyl-[acp] + H2O (R07764, EC 2.3.1.-, 4.2.1.-). Catalysed by 3-hydroxyacyl-[acyl-carrier-protein] dehydratase: fabZ.
- (2E)-Octadecenoyl-[acp] => Octadecanoyl-[acyl-carrier protein]. (2E)-Octadecenoyl-[acp] + NADH + H+ <=> Octadecanoyl-[acyl-carrier protein] + NAD+ (R07765, EC 1.3.1.9). Catalysed by enoyl-[acyl-carrier protein] reductase I: GFH30_02195.
- Links Stearoyl-CoA and Oleoyl-CoA. Stearoyl-CoA + 2 Ferrocytochrome b5 + Oxygen + 2 H+ <=> Oleoyl-CoA + 2 Ferricytochrome b5 + 2 H2O (R02222, EC 1.14.19.1). Catalysed by stearoyl-CoA desaturase (Delta-9 desaturase): GFH30_10705.
- Links Stearoyl-CoA and Oleoyl-CoA. Stearoyl-CoA + NADPH + H+ + Oxygen <=> Oleoyl-CoA + NADP+ + 2 H2O (R12048, EC 1.14.19.-). Catalysed by NADPH-dependent stearoyl-CoA 9-desaturase: GFH30_05415, GFH30_06605; stearoyl-CoA 9-desaturase NADPH oxidoreductase: GFH30_06610.

Modules complete in this genome:
- beta-Oxidation, acyl-CoA synthesis (M00086)
- Fatty acid biosynthesis, elongation (M00083)
- beta-Oxidation (M00087)
